3-hydroxypropanoate/4-hydroxybutanate cycle in an organism or community that the file does not name
Subsystem of filtered-Reactions.tbl (DriesClose/Validation-PaRMMoSaHN), a genome-scale metabolic model of an organism or community that the file does not name. It holds 6 reactions and 7 genes.

1. Acetyl-CoA:acetyl-CoA C-acetyltransferase, EC 2.3.1.16, 2.3.1.9
   2 Acetyl-CoA <=> CoA + Acetoacetyl-CoA  (cytosol)
   Genes: MAHDIM_08525 or MAHDIM_10125
   KEGG R00238; MetaNetX MNXR95194

2. butanoyl-CoA:acetyl-CoA C-butanoyltransferase, EC 2.3.1.9, 2.3.1.16
   Acetyl-CoA + Butyryl-CoA <=> CoA + 3-Oxohexanoyl-CoA  (cytosol)
   Genes: MAHDIM_08525 or MAHDIM_10125
   KEGG R01177; MetaNetX MNXR95196

3. Acetyl-CoA carbon-dioxide ligase, EC 2.1.3.15
   Acetyl-CoA + carboxybiotin => Malonyl-CoA + BIOT  (cytosol)
   Genes: MAHDIM_04645 and MAHDIM_04650

4. succinate-semialdehyde:NADP+ oxidoreductase (CoA-acylating), EC 1.2.1.76
   H+ + NADPH + Succinyl-CoA <=> NADP + CoA + 4-Oxobutanoate  (cytosol)
   Genes: MAHDIM_12250

5. biotin-carboxyl-carrier-protein:carbon-dioxide ligase (ADP-forming), EC 6.3.4.14
   ATP + H2CO3 + Holo-[carboxylase] => Phosphate + H+ + ADP + Carboxybiotin-carboxyl-carrier protein  (cytosol)
   Genes: MAHDIM_03765 or MAHDIM_04640
   KEGG R04385; MetaNetX MNXR96330

6. Acetyl-CoA:carbon-dioxide ligase (ADP-forming), EC 2.1.3.15
   Acetyl-CoA + Carboxybiotin-carboxyl-carrier protein => Malonyl-CoA + Holo-[carboxylase]  (cytosol)
   Genes: MAHDIM_04645 and MAHDIM_04650
   KEGG R04386; MetaNetX MNXR95220

Genes: MAHDIM_08525, MAHDIM_10125, MAHDIM_04645, MAHDIM_04650, MAHDIM_03765, MAHDIM_04640, MAHDIM_12250